Glycine, serine and threonine metabolism in Mycoplasmopsis arginini
Subsystem of KBase model GCF_001547975.1, a genome-scale metabolic model of Mycoplasmopsis arginini. It holds 6 reactions and 1 gene.
The model file names no subsystems; reactions are grouped by the subsystem or pathway that their identifiers have in BiGG, VMH, KEGG or MetaCyc, so a group may be only a fragment of its pathway.

- H2O + Glycine + 5-10-Methylenetetrahydrofolate <-> L-Serine + Tetrahydrofolate in the cytosol. 5,10-Methylenetetrahydrofolate:glycine hydroxymethyltransferase (EC 2.1.2.1), encoded by glyA.
- L-Threonine -> NH3 + 2-Oxobutyrate in the cytosol. L-threonine ammonia-lyase (2-oxobutanoate-forming) (EC 4.3.1.19), no gene assigned.
- NH3 + Pyruvate -> L-Serine in the cytosol. L-serine ammonia-lyase (EC 4.2.1.13, 4.3.1.17, 4.3.1.19), no gene assigned.
- ATP + L-Aspartate -> ADP + 4-Phospho-L-aspartate in the cytosol. ATP:L-aspartate 4-phosphotransferase (EC 2.7.2.4), no gene assigned.
- NADPH + H+ + 4-Phospho-L-aspartate -> NADP + Phosphate + L-Aspartate4-semialdehyde in the cytosol. L-Aspartate-4-semialdehyde:NADP+ oxidoreductase (phosphorylating) (EC 1.2.1.11), no gene assigned.
- Glycine + H+ + Succinyl-CoA -> CoA + CO2 + 5-Aminolevulinate in the cytosol. Succinyl-CoA:glycine C-succinyl-transferase(decarboxylating) (EC 2.3.1.37), no gene assigned.